Alcanivorax-pacificus (paromita98/RECONSTRUCTION-OF-GENOME-SCALE-METABOLIC-MODEL): toxoflavin biosynthesis
Organism: Isoalcanivorax pacificus
5 reactions and 2 genes.

- 3 H2O + GTP → PPi + 3 H+ + Formate + 2,5-Diamino-6-(5'-phosphoribosylamino)-4-pyrimidineone in the cytosol. GTP 7,8-8,9-dihydrolase (diphosphate-forming) (EC 3.5.4.25), encoded by NZ_CP004387_1_3504761_3503655. KEGG R00425; MetaNetX MNXR100455.
- H2O + H+ + 2,5-Diamino-6-(5'-phosphoribosylamino)-4-pyrimidineone → NH3 + 5-Amino-6--5-phosphoribosylaminouracil in the cytosol. 2,5-Diamino-6-hydroxy-4-(5-phosphoribosylamino)-pyrimidine 2-aminohydrolase (EC 3.5.4.26), encoded by NZ_CP004387_1_3506559_3505501. KEGG R03459; MetaNetX MNXR97435.
- NADP + 5-Amino-6--5-phosphoribitylaminouracil ⇌ H+ + NADPH + 5-Amino-6--5-phosphoribosylaminouracil in the cytosol. 5-amino-6-(5-phosphoribitylamino)uracil:NADP+ 1'-oxidoreductase (EC 1.1.1.193), encoded by NZ_CP004387_1_3506559_3505501. KEGG R03458; MetaNetX MNXR95898.
- H2O + H+ + 2,5-diamino-6-ribitylamino-4(3H)-pyrimidinone 5'-phosphate → NH3 + 5-Amino-6--5-phosphoribitylaminouracil in the cytosol. 2,5-diamino-6-ribitylamino-4(3H)-pyrimidinone 5'-phosphate deaminase (EC 3.5.4.26), encoded by NZ_CP004387_1_3506559_3505501. KEGG R09377; MetaNetX MNXR112805.
- H2O + 5-Amino-6--5-phosphoribitylaminouracil → Phosphate + 4--1-D-Ribitylamino-5-aminouracil in the cytosol. pyrimidine phosphatase (EC 3.1.3.104), no gene assigned. KEGG R07280; MetaNetX MNXR96145.

Genes: NZ_CP004387_1_3504761_3503655, NZ_CP004387_1_3506559_3505501